Cardiolipin Biosynthesis CL(16:1(9Z)/20:5(5Z,8Z,11Z,14Z,17Z)/16:0/16:1(9Z)) (SMP0285489)

Organism: Mus musculus
Category: Metabolite Pathway / Metabolic

Description
Cardiolipin (CL) is an important component of the inner mitochondrial membrane where it constitutes about 20% of the total lipid composition. It is essential for the optimal function of numerous enzymes that are involved in mitochondrial energy metabolism (Wikipedia). Cardiolipin biosynthesis occurs mainly in the mitochondria, but there also exists an alternative synthesis route for CDP-diacylglycerol that takes place in the endoplasmic reticulum. This second route may supplement this pathway. All membrane-localized enzymes are coloured dark green in the image. First, dihydroxyacetone phosphate (or glycerone phosphate) from glycolysis is used by the cytosolic enzyme glycerol-3-phosphate dehydrogenase [NAD(+)] to synthesize sn-glycerol 3-phosphate. Second, the mitochondrial outer membrane enzyme glycerol-3-phosphate acyltransferase esterifies an acyl-group to the sn-1 position of sn-glycerol 3-phosphate to form 1-acyl-sn-glycerol 3-phosphate (lysophosphatidic acid or LPA). Third, the enzyme 1-acyl-sn-glycerol-3-phosphate acyltransferase converts LPA into phosphatidic acid (PA or 1,2-diacyl-sn-glycerol 3-phosphate) by esterifying an acyl-group to the sn-2 position of the glycerol backbone. PA is then transferred to the inner mitochondrial membrane to continue cardiolipin synthesis. Fourth, magnesium-dependent phosphatidate cytidylyltransferase catalyzes the conversion of PA into CDP-diacylglycerol. Fifth, CDP-diacylglycerol--glycerol-3-phosphate 3-phosphatidyltransferase synthesizes phosphatidylglycerophosphate (PGP). Sixth, phosphatidylglycerophosphatase and protein-tyrosine phosphatase dephosphorylates PGP to form phosphatidylglycerol (PG). Last, cardiolipin synthase catalyzes the synthesis of cardiolipin by transferring a phosphatidyl group from a second CDP-diacylglycerol to PG. It requires a divalent metal cation cofactor.

Reactions among these elements
1. Dihydroxyacetone phosphate + NADH => Glycerol 3-phosphate + NAD; enzyme: Glycerol-3-phosphate dehydrogenase [NAD(+)], cytoplasmic (Gpd1)
2. CDP-DG(16:1(9Z)/20:5(5Z,8Z,11Z,14Z,17Z)) + Glycerol 3-phosphate => PGP(16:1(9Z)/20:5(5Z,8Z,11Z,14Z,17Z)) + Cytidine monophosphate; enzyme: CDP-diacylglycerol--glycerol-3-phosphate 3-phosphatidyltransferase, mitochondrial
3. LysoPA(16:1(9Z)/0:0) + Eicosapentaenoyl-CoA => Coenzyme A + PA(16:1(9Z)/20:5(5Z,8Z,11Z,14Z,17Z)); enzyme: 1-Acyl-sn-glycerol-3-phosphate acyltransferase epsilon

Proteins
Glycerol-3-phosphate dehydrogenase [NAD(+)], cytoplasmic (Gpd1, P13707); Glycerol-3-phosphate dehydrogenase [NAD(+)], cytoplasmic (Gpd1, Q5DTS5); 1-Acyl-sn-glycerol-3-phosphate acyltransferase epsilon (Agpat5, Q9D1E8); 1-acyl-sn-glycerol-3-phosphate acyltransferase epsilon (Agpat5, Q8CGN6); Phosphatidate cytidylyltransferase 2 (Cds2, Q99L43); Phosphatidate cytidylyltransferase 2 (Cds2, Q6NSU1); CDP-diacylglycerol--glycerol-3-phosphate 3-phosphatidyltransferase, mitochondrial (Pgs1, Q8BHF7); CDP-diacylglycerol--glycerol-3-phosphate 3-phosphatidyltransferase, mitochondrial (Pgs1, Q8R4R7); Phosphatidylglycerophosphatase and protein-tyrosine phosphatase 1 (Ptpmt1, Q66GT5); Phosphatidylglycerophosphatase and protein-tyrosine phosphatase 1 (Ptpmt1, Q9D622); Glycerol-3-phosphate acyltransferase; Cardiolipin synthase

Genes in the diagram
Gpam, Crls1

Metabolites
CDP-DG(16:0/16:1(9Z)); CDP-DG(16:1(9Z)/20:5(5Z,8Z,11Z,14Z,17Z)); Coenzyme A; Cytidine monophosphate; Cytidine triphosphate; Dihydroxyacetone phosphate; Eicosapentaenoyl-CoA; Glycerol 3-phosphate; Hydrogen Ion; LysoPA(16:1(9Z)/0:0); NAD; NADH; PA(16:1(9Z)/20:5(5Z,8Z,11Z,14Z,17Z)); PG(16:0/16:0); PGP(16:1(9Z)/20:5(5Z,8Z,11Z,14Z,17Z)); Phosphate; Pyrophosphate; Water

References
PMID 3027100, PMID 3755721, PMID 3015943, PMID 1721057, PMID 16682971, PMID 16141072